D-Amino acid metabolism - Helicobacter pylori 908
KEGG pathway hpi00470
Organism: Helicobacter pylori 908 (Prokaryotes > Bacteria > Campylobacterota > Helicobacter)
Derived from the reference map by orthology, which does not show that the pathway is active here.
Class: Metabolism > Metabolism of other amino acids

[Reactions]
  L-Alanine <=> D-Alanine (R00401, EC 5.1.1.1). Catalysed by alanine racemase: alr (hp908_0956).
  D-Alanine => D-Alanyl-D-alanine. ATP + 2 D-Alanine <=> ADP + Orthophosphate + D-Alanyl-D-alanine (R01150, EC 6.3.2.4). Catalysed by D-alanine-D-alanine ligase: ddl (hp908_0750).
  D-Glutamate => UDP-N-acetylmuramoyl-L-alanyl-D-glutamate. ATP + UDP-N-acetylmuramoyl-L-alanine + D-Glutamate <=> ADP + Orthophosphate + UDP-N-acetylmuramoyl-L-alanyl-D-glutamate (R02783, EC 6.3.2.9). Catalysed by UDP-N-acetylmuramoylalanine--D-glutamate ligase: murD (hp908_0491).
  L-Glutamate <=> D-Glutamate (R00260, EC 5.1.1.3). Catalysed by glutamate racemase: murI (hp908_0553).
  D-Phenylalanine => Phenylpyruvate. D-Phenylalanine + H2O + Quinone <=> Phenylpyruvate + Ammonia + Hydroquinone (R01374, EC 1.4.5.1). Catalysed by D-amino-acid dehydrogenase: hp908_0958.
  LL-2,6-Diaminoheptanedioate <=> meso-2,6-Diaminoheptanedioate (R02735, EC 5.1.1.7). Catalysed by diaminopimelate epimerase: dapF (hp908_0571).
  meso-2,6-Diaminoheptanedioate => L-Lysine. meso-2,6-Diaminoheptanedioate <=> L-Lysine + CO2 (R00451, EC 4.1.1.20). Catalysed by diaminopimelate decarboxylase: lysA (hp908_0304).
